One subsystem of 273121.8 (emmamglass/PATHGENN), a genome-scale metabolic model of Wolinella succinogenes DSM 1740: 10 reactions and 10 genes.
The model file names no subsystems; reactions are grouped by the subsystem or pathway that their identifiers have in BiGG, VMH, KEGG or MetaCyc, so a group may be only a fragment of its pathway.
Gene identifiers with a prefix, such as wsu:WS0804, appear to be sequence matches in KEGG and can belong to other species.

reaction | equation | compartment | EC | gene rule | PMID
Phosphoribosyladenosine Triphosphate:Pyrophosphate Phosphoribosyltransferase | ATP + PRPP => PPi + H+ + Phosphoribosyl-ATP | cytosol | 2.4.2.17 | wsu:WS0804 | -
Phosphoribosyl-Atp Pyrophosphatase | Phosphoribosyl-ATP + H2O => Phosphoribosyl-AMP + PPi + 2 H+ | cytosol | 3.6.1.31 | wsu:WS0090 | -
1-(5-phospho-D-ribosyl)-AMP 1,6-hydrolase | H2O + Phosphoribosyl-AMP <=> phosphoribosylformiminoaicar-phosphate | cytosol | 3.5.4.19 | wsu:WS0090 | -
1-(5-Phosphoribosyl)-5-[(5-Phosphoribosylamino)Methylideneamino]Imidazole-4-Carboxamide Ketol-Isomerase | phosphoribosylformiminoaicar-phosphate <=> phosphoribulosylformimino-AICAR-phosphate | cytosol | 5.3.1.16 | wsu:WS0618 | -
GLUTAMIDOTRANS-RXN | L-Glutamine + phosphoribulosylformimino-AICAR-phosphate => L-Glutamate + H+ + D-erythro-imidazol-glycerol-phosphate + AICAR | cytosol | 2.4.2.-, 4.1.3.-, 4.3.2.10 | wsu:WS0064 or wsu:WS0617 | -
5-Amino-2-oxopentanoate:2-oxoglutarate aminotransferase | L-Glutamate + imidazole acetol-phosphate <=> 2-Oxoglutarate + L-histidinol-phosphate | cytosol | 2.6.1.9 | wsu:WS2000 | -
HISTIDPHOS-RXN | L-histidinol-phosphate + H2O => Phosphate + L-Histidinol | cytosol | 3.1.3.15 | wsu:WS0471 | -
Histidinol dehydrogenase | L-Histidinol + NAD <=> NADH + H+ + L-Histidinal | cytosol | 1.1.1.23 | wsu:WS1587 or tpi:TREPR_3204 | -
Histidinal dehydrogenase | L-Histidinal + H2O + NAD <=> L-Histidine + NADH + 2 H+ | cytosol | 1.1.1.23 | wsu:WS1587 or tpi:TREPR_3204 | -
D-erythro-1-(Imidazol-4-yl)glycerol 3-phosphate hydro-lyase | D-erythro-imidazol-glycerol-phosphate => imidazole acetol-phosphate + H2O | cytosol | 4.2.1.19 | wsu:WS2070 | -

Subsystem: Histidine metabolism